AGORA2 Streptococcus pneumoniae Taiwan19F 14: Valine, leucine, and isoleucine metabolism
Organism: Streptococcus pneumoniae Taiwan19F 14
22 reactions and 12 genes.

- (R)-2,3-Dihydroxy-3-methylbutanoate -> 3-methyl-2-oxobutanoate + H2O in the cytosol. dihydroxy-acid dehydratase (2,3-dihydroxy-3-methylbutanoate) (EC 4.2.1.9), encoded by 487213.3.2145.peg.
- 3-Carboxy-3-hydroxy-4-methylpentanoate + CoA + H+ <-> 3-methyl-2-oxobutanoate + Acetyl-CoA + H2O in the cytosol. 3-methyl-2-oxobutanoate synthase (EC 2.3.3.13, 4.1.3.12), encoded by 487213.3.1003.peg or 487213.3.1004.peg.
- 2-Oxoglutarate + L-valine <-> 3-methyl-2-oxobutanoate + L-glutamate in the cytosol. Valine Transaminase (EC 2.6.1.42, 2.6.1.6), encoded by 487213.3.1386_18.peg.
- 2-Oxoglutarate + L-isoleucine <-> 3-methyl-2-oxopentanoate + L-glutamate in the cytosol. Isoleucine Transaminase (EC 2.6.1.42), encoded by 487213.3.1386_18.peg.
- 3-methyl-2-oxopentanoate + CoA + NAD+ -> 2-methylbutanoyl-CoA(4-) + CO2 + NADH in the cytosol. 2-oxoisovalerate dehydrogenase (acylating; 3-methyl-2-oxopentanoate) (EC 1.2.1.25), no gene assigned.
- 2-Oxoglutarate + L-leucine <-> 4-methyl-2-oxopentanoate + L-glutamate in the cytosol. Leucine Transaminase (EC 2.6.1.42, 2.6.1.6, 2.6.1.67), encoded by 487213.3.1386_18.peg.
- 4-methyl-2-oxopentanoate + CoA + NAD+ <-> CO2 + Isovaleryl-CoA + NADH in the cytosol. 2-oxoisovalerate dehydrogenase (acylating; 4-methyl-2-oxopentaoate) (EC 1.2.1.25), no gene assigned.
- D-erythro-3-Methylmalate + NAD+ -> 2-Oxobutanoate + CO2 + NADH in the cytosol. (2R,3S)-3-methylmalate:NAD+ oxidoreductase, encoded by 487213.3.1005.peg.
- 2-Oxobutanoate + Hydroxy ethyl Thiamin diphosphate <-> (S)-2-Aceto-2-hydroxybutanoate + Thiamine diphosphate in the cytosol. (S)-2-Aceto-2-hydroxybutanoate pyruvate-lyase (carboxylating) (EC 2.2.1.6), encoded by 487213.3.496_6.peg or 487213.3.497_7.peg.
- (S)-2-Aceto-2-hydroxybutanoate <-> (R)-3-Hydroxy-3-methyl-2-oxopentanoate in the cytosol. (S)-2-Aceto-2-hydroxybutanoate isomerase (EC 1.1.1.86, 5.4.99.3), encoded by SPT_RS02420.
- (R)-2,3-Dihydroxy-3-methylpentanoate + NADP+ <-> (R)-3-Hydroxy-3-methyl-2-oxopentanoate + H+ + NADPH in the cytosol. (R)-2,3-Dihydroxy-3-methylpentanoate:NADP+ oxidoreductase (EC 1.1.1.86), encoded by SPT_RS02420.
- (S)-2-Aceto-2-hydroxybutanoate + H+ + NADPH <-> (R)-2,3-Dihydroxy-3-methylpentanoate + NADP+ in the cytosol. ketol-acid reductoisomerase (2-Acetolactate) (EC 1.1.1.86), encoded by 487213.3.498.peg.
- (R)-2,3-Dihydroxy-3-methylpentanoate -> 3-methyl-2-oxopentanoate + H2O in the cytosol. Dihydroxy-acid dehydratase (2,3-dihydroxy-3-methylpentanoate) (EC 4.2.1.9), encoded by 487213.3.2145.peg.
- H+ + Pyruvate + Thiamine diphosphate -> CO2 + Hydroxy ethyl Thiamin diphosphate in the cytosol. pyruvatethiamin diphosphate acetaldehydetransferase (EC 2.2.1.6), encoded by SPT_RS02410 and SPT_RS02415.
- (S)-2-Acetolactate + Thiamine diphosphate <-> Hydroxy ethyl Thiamin diphosphate + Pyruvate in the cytosol. 2-Acetolactate pyruvate-lyase (carboxylating) (EC 2.2.1.6), encoded by 487213.3.496_6.peg or 487213.3.497_7.peg.
- 3-Carboxy-2-hydroxy-4-methylpentanoate + NAD+ <-> 3-Carboxy-4-methyl-2-oxopentanoate + H+ + NADH in the cytosol. 3-isopropylmalate dehydrogenase (EC 1.1.1.85), encoded by 487213.3.1005.peg.
- 3-Carboxy-4-methyl-2-oxopentanoate + H+ -> 4-methyl-2-oxopentanoate + CO2 in the cytosol. 2-Oxo-4-methyl-3-carboxypentanoate decarboxylation (EC 1.1.1.85), no gene assigned.
- 3-Carboxy-2-hydroxy-4-methylpentanoate <-> 2-Isopropylmaleate + H2O in the cytosol. 3-isopropylmalate dehydratase (EC 4.2.1.33), encoded by 487213.3.1007_16.peg.
- 2-Isopropylmaleate + H2O <-> 3-Carboxy-3-hydroxy-4-methylpentanoate in the cytosol. 2-isopropylmalate hydratase (EC 4.2.1.33), encoded by 487213.3.1007_16.peg.
- (R)-2,3-Dihydroxy-3-methylbutanoate + NADP+ <-> (S)-2-Acetolactate + H+ + NADPH in the cytosol. ketol-acid reductoisomerase (2,3-dihydroxy-3-methylbutanoate) (EC 1.1.1.86), encoded by 487213.3.498.peg.
- (S)-2-Acetolactate <-> 2-Oxo-3-hydroxyisovalerate in the cytosol. (S)-2-Acetolactate isomerase (EC 5.4.99.3, 1.1.1.86), encoded by 487213.3.498.peg.
- (R)-2,3-Dihydroxy-3-methylbutanoate + NADP+ <-> 2-Oxo-3-hydroxyisovalerate + H+ + NADPH in the cytosol. ketol-acid reductoisomerase (2,3-dihydroxy-3-methylbutanoate) (EC 1.1.1.86), encoded by 487213.3.498.peg.